UTI89 (PaulineGHG/aucomana): queuosine biosynthesis
Organism: an organism or community that the file does not name
3 reactions and 3 genes.

- preQ0 + 2 NADPH + 3 H+ -> 2 NADP+ + preQ1 in the cytosol. queuine:NADP+ oxidoreductase, encoded by UTI89_C3164.
- a guanine34 in tRNA + preQ1 -> a 7-aminomethyl-7-deazaguanosine34 in tRNA + guanine in the cytosol. tRNA-guanine transglycosylase, encoded by UTI89_C0428.
- a 7-aminomethyl-7-deazaguanosine34 in tRNA + S-adenosyl-L-methionine -> an epoxyqueuosine34 in tRNA + adenine + L-methionine + H+ in the cytosol. probable S-adenosylmethionine:tRNA ribosyltransferase-isomerase, encoded by UTI89_C0427.

Genes: UTI89_C0428, UTI89_C0427, UTI89_C3164